329854.0 (lanl/friendlyNets), a genome-scale metabolic model of Bacteroides intestinalis: subsystems with one or two reactions
The model file names no subsystems; reactions are grouped by the subsystem or pathway that their identifiers have in BiGG, VMH, KEGG or MetaCyc, so a group may be only a fragment of its pathway.

- D-Arabinose5-phosphate <=> D-Ribulose5-phosphate in the cytosol. D-arabinose-5-phosphate aldose-ketose-isomerase (EC 5.3.1.13), encoded by UCB40606.1.
Subsystem: superpathway of (Kdo)2-lipid A biosynthesis

- D-Arabinose <=> D-Ribulose in the cytosol. D-arabinose aldose-ketose-isomerase (EC 5.3.1.3), encoded by UCB38652.1 or UCB40736.1.
Subsystem: D-arabinose degradation II

- ATP + Acetate <=> Acetylphosphate + ADP in the cytosol. ATP:acetate phosphotransferase (EC 2.7.2.1, 2.7.2.15), encoded by UCB40361.1.
- Phosphate + Acetyl-CoA <=> CoA + Acetylphosphate in the cytosol. acetyl-CoA:phosphate acetyltransferase (EC 2.3.1.8), encoded by UCB40362.1.
Subsystem: Taurine and hypotaurine metabolism

- 2-Deoxy-D-gluconate + NAD <=> 3-Dehydro-2-deoxy-D-gluconate + NADH + H+ in the cytosol. 2-deoxy-D-gluconate 3-dehydrogenase (EC 1.1.1.125), encoded by UCB40872.1.
Subsystem: 2-deoxy-D-glucose 6-phosphate degradation

- Spermidine + Acetyl-CoA => N1-Acetylspermidine + CoA + H+ in the cytosol. Spermidine acetyltransferase (EC 2.3.1.57), encoded by UCB39042.1.
Subsystem: spermine and spermidine degradation I

- Inositol 1-phosphate + H2O => L-Inositol + Phosphate in the cytosol. 1D-myo-Inositol 1-phosphate phosphohydrolase (EC 3.1.3.25), encoded by UCB41174.1.
- Inositol 4-phosphate + H2O => Phosphate + L-Inositol in the cytosol. 1D-myo-Inositol 4-phosphate phosphohydrolase (EC 3.1.3.25), encoded by UCB41174.1.
Subsystem: Inositol phosphate metabolism

- Acetaldehyde + NAD + CoA <=> NADH + Acetyl-CoA + H+ in the cytosol. acetaldehyde:NAD+ oxidoreductase (CoA-acetylating) (EC 1.2.1.10), encoded by UCB38358.1 or UCB38204.1.
- 2-Oxoglutarate + L-Phenylalanine <=> L-Glutamate + Phenylpyruvate in the cytosol. L-Phenylalanine:2-oxoglutarate aminotransferase (EC 2.6.1.1, 2.6.1.5, 2.6.1.57), encoded by UCB40043.1 or UCB39038.1 or UCB40043.1 or UCB40186.1 or UCB39468.1 or UCB37878.1.
Subsystem: Phenylalanine metabolism

- L-Aspartate4-semialdehyde + Pyruvate => Dihydrodipicolinate + 2 H2O + H+ in the cytosol. L-Aspartate-4-semialdehyde hydro-lyase (adding pyruvate and cyclizing) (EC 4.2.1.52), encoded by UCB38714.1.
Subsystem: L-lysine biosynthesis I

- D-Glucose [extracellular space] + H+ [extracellular space] <=> D-Glucose [cytosol] + H+ [cytosol]. D-glucose transport in via proton symport, encoded by UCB38350.1.
Subsystem: 1,3-propanediol biosynthesis (engineered)

- Lipoate + ATP => Lipoyl-AMP + PPi in the cytosol. ATP:lipoate adenylyltransferase (EC 2.7.7.63), encoded by UCB41422.1.
- (R)-Lipoic acid + ATP => PPi + Lipoyl-AMP in the cytosol. ATP:lipoate adenylyltransferase (EC 2.7.7.63), encoded by UCB41422.1.
Subsystem: Lipoic acid metabolism

- O2 + H2O2 => 2 O2- + 2 H+ in the cytosol. Superoxide:superoxide oxidoreductase (EC 1.15.1.1), encoded by UCB41945.1.
Subsystem: superoxide radicals degradation

- L-Lysine <=> L-beta-Lysine in the cytosol. L-Lysine 2,3-aminomutase (EC 5.4.3.2), encoded by UCB37982.1.
- 2-Oxo-6-aminocaproate => delta1-Piperideine-2-carboxylate + H2O + H+ in the cytosol. 6-Amino-2-oxohexanoate cyclation, no gene assigned.
Subsystem: Lysine degradation

- Isopentenyldiphosphate + Farnesyldiphosphate => trans,trans,cis-Geranylgeranyl diphosphate + PPi + H+ in the cytosol. Farnesyl diphosphate:Isopentenyl diphosphate farnesyl cistransferase (EC 2.5.1.-), encoded by UCB40303.1.
Subsystem: rubber biosynthesis

- H2O + L-Tryptophan => NH3 + Pyruvate + indol in the cytosol. L-tryptophan indole-lyase (deaminating; pyruvate-forming) (EC 4.1.99.1), encoded by UCB39447.1.
- 2-Amino-3-carboxymuconate semialdehyde => H2O + Quinolinate in the cytosol. rxn02989, no gene assigned.
Subsystem: Tryptophan metabolism

- Butanal + NADH + H+ <=> n-Butanol + NAD in the cytosol. rxn02527 (EC 1.1.1.-), encoded by UCB38341.1 or UCB39455.1.
- ATP + CoA + Acetoacetate => PPi + AMP + H+ + Acetoacetyl-CoA in the cytosol. Acetoacetate:CoA ligase (AMP-forming) (EC 6.2.1.16), encoded by UCB37797.1 or UCB39232.1 or UCB38684.1 or UCB41831.1 or UCB39602.1 or UCB41076.1 or UCB39923.1.
Subsystem: Butanoate metabolism

- Cys-Gly + H2O <=> Glycine + L-Cysteine in the cytosol. L-cysteinylglycine dipeptidase (EC 3.4.11.1, 3.4.11.2, 3.4.11.23), encoded by UCB41327.1 or UCB39063.1 or UCB40038.1 or UCB40038.1.
- 2 GSH + H2O2 => Oxidized glutathione + 2 H2O in the cytosol. Glutathione:hydrogen-peroxide oxidoreductase (EC 1.11.1.9), encoded by UCB39058.1.
Subsystem: Glutathione metabolism

- 6-Phospho-D-gluconate + NAD => NADH + CO2 + D-Ribulose5-phosphate in the cytosol. rxn11040 (EC 1.1.1.343, 1.1.1.44), encoded by UCB39228.1.
Subsystem: heterolactic fermentation

- ADP [cytosol] + Phosphate [cytosol] + 4 H+ [extracellular space] <=> H2O [cytosol] + ATP [cytosol] + 3 H+ [cytosol]. F(1)-ATPase (EC 3.6.3.14, 7.1.2.2), encoded by UCB38908.1 or UCB38909.1 or (UCB38906.1 and UCB38912.1 and UCB38910.1 and UCB38904.1 and UCB38911.1 and UCB38905.1) or UCB38907.1.
Subsystem: ATP biosynthesis

- Acetoacetate + H+ + Fumarate <=> Fumarylacetoacetate + H2O in the cytosol. 4-fumarylacetoacetate fumarylhydrolase (EC 3.7.1.2), encoded by UCB40128.1.
Subsystem: Tyrosine metabolism

- L-Alanine <=> D-Alanine in the cytosol. alanine racemase (EC 5.1.1.1), encoded by UCB41646.1.
- ATP + 2 D-Alanine => ADP + Phosphate + H+ + Ala-Ala in the cytosol. D-AlanineD-Alanine ligase (ADP-forming) (EC 6.3.2.4), encoded by UCB40350.1.
Subsystem: D-Alanine metabolism

- D-Lactate + Ubiquinone-8 => Pyruvate + Ubiquinol-8 in the cytosol. D-lactate dehydrogenase (EC 1.1.-.-, 1.1.2.4, 1.1.5.-), encoded by UCB38276.1.
Subsystem: superpathway of methylglyoxal degradation

- NADH + H+ + Ubiquinone-8 => NAD + Ubiquinol-8 in the cytosol. dihydronicotinamide adenine dinucleotide-coenzyme Q reductase (EC 1.6.5.2, 1.6.5.3, 1.6.5.9), encoded by UCB38478.1 or UCB38812.1.
- Succinate + Ubiquinone-8 <=> Fumarate + Ubiquinol-8 in the cytosol. fumarate reductase complex (i.e. FRD, involved in anaerobic respiration, repressed in aerobic respiration) (EC 1.3.5.1, 1.3.99.1), encoded by UCB40921.1 or UCB40919.1 or UCB40920.1.
Subsystem: aerobic respiration I (cytochrome c)

- Ala-Ala + H2O <=> 2 D-Alanine in the cytosol. D-Ala-D-Ala dipeptidase (EC 3.4.13.22, 3.4.17.14), encoded by UCB40964.1.
Subsystem: vancomycin resistance I

- ACTN + NAD + CoA <=> NADH + Acetyl-CoA + H+ + Acetaldehyde in the cytosol. acetyl-CoA:acetoin O-acetyltransferase (EC 2.3.1.190), encoded by UCB41424.1 or UCB41424.1.
Subsystem: acetoin degradation

- 3-phosphoadenylylsulfate + trdrd => Adenosine 3-5-bisphosphate + H+ + Sulfite + trdox in the cytosol. adenosine 3',5'-bisphosphate,sulfite:oxidized-thioredoxin oxidoreductase (3'-phosphoadenosine-5'-phosphosulfate -forming) (EC 1.8.4.8), encoded by UCB38105.1 or UCB39437.1 or UCB39438.1 or UCB41538.1.
- 3 NADPH + 3 H+ + Sulfite => 3 H2O + 3 NADP + H2S in the cytosol. hydrogen-sulfide:NADP+ oxidoreductase (EC 1.8.1.2, 1.8.2.2), no gene assigned.
Subsystem: Sulfur metabolism

- UDP-N-acetylglucosamine + Undecaprenylphosphate <=> Undecaprenyl diphospho N-acetyl-glucosamine + UMP in the cytosol. UDP-N-acetyl-D-glucosamine:undecaprenyl-phosphate N-acetyl-D-glucosamine phosphotransferase (EC 2.7.8.33), encoded by UCB39247.1 or UCB37813.1 or UCB39582.1 or UCB38939.1.
Subsystem: enterobacterial common antigen biosynthesis

- Hg + NADP <=> NADPH + H+ + Hg2+ in the cytosol. Hg:NADP+ oxidoreductase (EC 1.16.1.1), encoded by UCB39826.1 or UCB38997.1.
Subsystem: phenylmercury acetate degradation

- 4-Carboxymuconolactone + H+ => 3-oxoadipate-enol-lactone + CO2 in the cytosol. 4-Carboxymuconolactone carboxy-lyase (EC 4.1.1.44), encoded by UCB40367.1.
Subsystem: Benzoate degradation

- L-Aspartate + H+ => beta-Alanine + CO2 in the cytosol. L-aspartate 1-carboxy-lyase (beta-alanine-forming) (EC 4.1.1.11, 4.1.1.15), encoded by UCB37765.1.
- ATP + beta-Alanine + Pantoate => PPi + AMP + 2 H+ + PAN in the cytosol. (R)-Pantoate:beta-alanine ligase (AMP-forming) (EC 6.3.2.1), encoded by UCB37764.1.
Subsystem: beta-Alanine metabolism

- ocdca + ATP + CoA => PPi + AMP + H+ + strcoa in the cytosol. acyl-coenzyme A ligase (EC 6.2.1.3), encoded by UCB37797.1 or UCB39232.1 or UCB38684.1 or UCB41831.1 or UCB39602.1 or UCB41076.1 or UCB39923.1.
- Myristic acid + ATP + CoA => PPi + AMP + H+ + Myristoyl-CoA in the cytosol. acyl-coenzyme A ligase (EC 6.2.1.3), encoded by UCB37797.1 or UCB39232.1 or UCB38684.1 or UCB41831.1 or UCB39602.1 or UCB41076.1 or UCB39923.1.
Subsystem: long-chain fatty acid activation

- 2-Oxepanone + H2O <=> 6-Hydroxyhexanoate + H+ in the cytosol. epsilon-Caprolactone lactonohydrolase (EC 3.1.1.-, 3.1.1.17), encoded by UCB40584.1.
Subsystem: Caprolactam degradation

- 4-Nitrophenyl phosphate + H2O => PNP + Phosphate in the cytosol. 4-Nitrophenyl phosphate phosphohydrolase (EC 3.1.3.1, 3.1.3.2, 3.1.3.41), encoded by UCB37928.1 or UCB40360.1.
Subsystem: Aminobenzoate degradation

- ATP + Decanoate + ACP => PPi + AMP + H+ + Decanoyl-ACP in the cytosol. acyl-[acyl-carrier-protein] synthetase  (n-C10:0) (EC 6.2.1.20), encoded by UCB39603.1 or UCB40539.1 or UCB37796.1.
Subsystem: 9-decynoate biosynthesis

- L-alanine-D-glutamate <=> L-alanine-L-glutamate in the cytosol. L-alanyl-gamma-glutamate epimerase (EC 5.1.1.-, 5.1.1.20), encoded by UCB38472.1.
Subsystem: muropeptide degradation

- ATP + Sedoheptulose7-phosphate => ADP + H+ + Sedoheptulose 1,7-bisphosphate in the cytosol. ATP:Sedoheptulose 7-phosphate 1-phosphotransferase (EC 2.7.1.11), encoded by UCB39861.1 or UCB40542.1.
Subsystem: sedoheptulose bisphosphate bypass

- ATP + Formate + GAR => ADP + Phosphate + H+ + N-Formyl-GAR in the cytosol. glycinamide ribonucleotide transformylase (EC 2.1.2.-), encoded by UCB38919.1.
Subsystem: superpathway of purine nucleotides de novo biosynthesis II

- NADP + D-glucose-6-phosphate <=> NADPH + H+ + 6-phospho-D-glucono-1-5-lactone in the cytosol. D-glucose-6-phosphate:NADP+ 1-oxidoreductase (EC 1.1.1.363, 1.1.1.49), encoded by UCB39227.1.
Subsystem: pentose phosphate pathway (oxidative branch) I

- L-Serine + H+ + Palmitoyl-CoA => 3-Dehydrosphinganine + CoA + CO2 in the cytosol. Palmitoyl-CoA:L-serine C-palmitoyltransferase (decarboxylating) (EC 2.3.1.50), encoded by UCB38736.1.
Subsystem: Sphingolipid metabolism

- alpha-L-Rhamnose <=> beta-L-Rhamnose in the cytosol. RXN0-5306 (EC 5.1.3.-, 5.1.3.32), encoded by UCB41790.1 or UCB39109.1.
- 6-deoxy-alpha-L-galactopyranose <=> 6-deoxy-beta-L-galactopyranose in the cytosol. RXN0-5298 (EC 5.1.3.-, 5.1.3.29), encoded by UCB40939.1 or UCB38653.1.
Subsystem: superpathway of fucose and rhamnose degradation

- (2R,5Z)-4-methyl-5-[2-(phosphonatooxy)ethylidene]-2,5-dihydro-1,3-thiazole-2-carboxylate + 2 H+ + 4-Amino-2-methyl-5-diphosphomethylpyrimidine => CO2 + PPi + Thiamine phosphate in the cytosol. thiamin phosphate synthase (EC 2.5.1.3), encoded by UCB40111.1.
Subsystem: thiamine diphosphate biosynthesis I (E. coli)

- L-Lysine + 8-Amino-7-oxononanoate <=> Allysine + 7-8-Diaminononanoate in the cytosol. L-lysine:8-amino-7-oxononanoate aminotransferase (EC 2.6.1.105), encoded by UCB38540.1.
Subsystem: biotin biosynthesis II

- NAD + CoA + Pyruvate => NADH + CO2 + Acetyl-CoA in the cytosol. pyruvate:NAD+ 2-oxidoreductase (CoA-acetylating) (EC 1.2.1.-, 1.2.1.M10, 1.2.4.1), encoded by UCB40816.1.
Subsystem: pyruvate fermentation to acetate and lactate I

- Oxidized-flavodoxins + H2O + 1-Hydroxy-2-methyl-2-butenyl 4-diphosphate <=> Reduced-flavodoxins + 2 H+ + 2-C-methyl-D-erythritol2-4-cyclodiphosphate in the cytosol. rxn43581_c0 (EC 1.17.7.3), encoded by UCB41179.1.
Subsystem: methylerythritol phosphate pathway I

- Gcv-H + Octanoyl-ACP <=> N(6)-octanoyl-L-lysine residue + H+ + ACP in the cytosol. octanoyl:GcvH transferase (EC 2.3.1.181), encoded by UCB39133.1.
Subsystem: lipoate biosynthesis and incorporation III (Bacillus)

- Phosphate + Maltotetraose => Glucose-1-phosphate + Amylotriose in the cytosol. maltodextrin phosphorylase (EC 2.4.1.1), encoded by UCB38578.1.
Subsystem: glycogen degradation I

- H2O2 + 2-Oxo-6-aminocaproate => 5-Aminopentanoate + H2O + CO2 in the cytosol. RXN-8243, no gene assigned.
Subsystem: L-lysine degradation VII

- kdo2-lipid a + ADP-L-glycero-D-manno-heptose + 3 H+ => heptosyl-kdo2-lipidA + ADP in the cytosol. heptosyltransferase I (LPS core synthesis) (EC 2.4.-.-), no gene assigned.
- ADP-L-glycero-D-manno-heptose + heptosyl-kdo2-lipidA => ADP + heptosyl-heptosyl-kdo2-lipidA in the cytosol. heptosyltransferase II (LPS core synthesis) (EC 2.-.-.-), no gene assigned.
Subsystem: Lipid A-core biosynthesis (E. coli K-12)

- L-Glutamine + ribose-5-phosphate + Glyceraldehyde3-phosphate => 3 H2O + Phosphate + Pyridoxal phosphate + L-Glutamate + H+ in the cytosol. pyridoxal 5'-phosphate synthase (glutamine hydrolyzing) (EC 4.3.3.6), no gene assigned.
Subsystem: pyridoxal 5'-phosphate biosynthesis II

- H2O + N-Formimino-L-glutamate => N-formyl-L-glutamate + NH3 in the cytosol. N-formimidoyl-L-glutamate iminohydrolase (EC 3.5.3.13), no gene assigned.
- H2O + N-formyl-L-glutamate => L-Glutamate + Formate in the cytosol. beta-citryl-L-glutamate hydrolase (EC 3.5.1.68), no gene assigned.
Subsystem: L-histidine degradation II

- Phosphate + Oxaloacetate => Phosphoenolpyruvate + H2CO3 in the cytosol. phosphate:oxaloacetate carboxy-lyase (phosphorylating) (EC 4.1.1.31), no gene assigned.
Subsystem: mixed acid fermentation